Organism: Saccharomyces cerevisiae S288C
Source: YMDB

## Reactions of these enzymes among the pathway's metabolites
1. PA(12:0/14:1(11Z)) + Hydrogen Ion + Cytidine triphosphate => Pyrophosphate + CDP-DG(12:0/14:1(11Z)); enzyme: Phosphatidate cytidylyltransferase (CDS1), Phosphatidate cytidylyltransferase, mitochondrial (TAM41)
2. CDP-DG(12:0/14:1(11Z)) + Glycerol 3-phosphate => PGP(16:0/16:0) + Hydrogen Ion + Cytidine monophosphate; enzyme: CDP-diacylglycerol--glycerol-3-phosphate 3-phosphatidyltransferase (PGS1)
3. PGP(16:0/16:0) + water => phosphate + PG(16:0/16:0); enzyme: Phosphatidylglycerophosphatase GEP4, mitochondrial (GEP4)
4. PG(16:0/16:0) + CDP-DG(15:0/23:1(9Z)) => Cytidine monophosphate + Hydrogen Ion + CL(12:0/14:1(11Z)/15:0/23:1(9Z)); enzyme: Cardiolipin synthase (CRD1)
5. CL(12:0/14:1(11Z)/15:0/23:1(9Z)) => 1-MLCL(0:0/16:0/16:0/16:0); enzyme: Cld1p (N1P9W4)
6. 2-MLCL(16:0/16:0/16:0/0:0) => CL(12:0/14:1(11Z)/15:0/23:1(9Z)); enzyme: Taz1p (N1NWI7)

## Proteins
Probable 1-acyl-sn-glycerol-3-phosphate acyltransferase (SLC1, YDL052C, P33333); Glycerol-3-phosphate O-acyltransferase 1 (GPT1, YBL011W, P32784); Glycerol-3-phosphate O-acyltransferase 2 (GPT2, YKR067W, P36148); Lysophospholipid acyltransferase (ALE1, YOR175C, Q08548); CDP-diacylglycerol--glycerol-3-phosphate 3-phosphatidyltransferase (PGS1, YCL004W, P25578); Phosphatidate cytidylyltransferase (CDS1, YBR029C, P38221); Cardiolipin synthase (CRD1, YDL142C, Q07560); Lipase 5 (TGL5, YOR081C, Q12043); Lipase 4 (TGL4, YKR089C, P36165); Phosphatidylglycerophosphatase GEP4, mitochondrial (GEP4, YHR100C, P38812); Taz1p (N1NWI7); Cld1p (N1P9W4); Mitochondrial distribution and morphology protein 35 (MDM35, YKL053C-A, O60200); Mitochondrial distribution and morphology protein 10 (MDM10, YAL010C, P18409); Maintenance of mitochondrial morphology protein 1 (MMM1, YLL006W, P41800); Mitochondrial distribution and morphology protein 34 (MDM34, YGL219C, P53083); Phosphatidate cytidylyltransferase, mitochondrial (TAM41, YGR046W, P53230); Protein UPS1, mitochondrial (UPS1, YLR193C, Q05776); Lysophosphatidic acid:oleoyl-CoA acyltransferase 1 (LOA1, YPR139C, Q06508); Mitochondrial distribution and morphology protein 12 (MDM12, YOL009C, Q92328)

## Metabolites
Coenzyme A; Glycerol 3-phosphate; Pyrophosphate; LPA(16:0/0:0); Cytidine triphosphate; Palmityl-CoA; Dihydroxyacetone phosphate; Cytidine monophosphate; NADPH; NADP; hexadec-2-enoyl-CoA; palmitoyl-CoA; hydron; water; phosphate; PA(16:0/16:1(9Z)); CL(12:0/14:1(11Z)/15:0/23:1(9Z)); 1-MLCL(0:0/16:0/16:0/16:0); 2-MLCL(16:0/16:0/16:0/0:0); CDP-DG(12:0/14:1(11Z)); CDP-DG(15:0/23:1(9Z)); PA(12:0/14:1(11Z)); PGP(16:0/16:0); PG(16:0/16:0); Glycerone phosphate

Pathway: Cardiolipin Biosynthesis CL(12:0/14:1(11Z)/15:0/23:1(9Z)) (PW006391)